AGORA2 Bacteroides acidifaciens JCM 10556: Galactose metabolism
Organism: Bacteroides acidifaciens JCM 10556
4 reactions and 33 genes.

- D-Glucose 1-phosphate + H+ + UTP ⇌ Diphosphate + UDPglucose in the cytosol. UTP-Glucose-1-Phosphate Uridylyltransferase (EC 2.7.7.9), no gene assigned.
- UDPglucose ⇌ UDP-D-galactose(2-) in the cytosol. UDPglucose 4-Epimerase (EC 5.1.3.2), encoded by Bacteroides_acidifaciens_JCM_10556__.RAST.CDS.3170 or Bacteroides_acidifaciens_JCM_10556__.RAST.CDS.660 or Bacteroides_acidifaciens_JCM_10556__.RAST.CDS.3583 or Bacteroides_acidifaciens_JCM_10556__.RAST.CDS.659.
- H2O + Lactose → D-Galactose + D-glucose in the cytosol. b-galactosidase (EC 3.2.1.23), encoded by Bacteroides_acidifaciens_JCM_10556__.RAST.CDS.4344 or Bacteroides_acidifaciens_JCM_10556__.RAST.CDS.4598 or Bacteroides_acidifaciens_JCM_10556__.RAST.CDS.5293 or Bacteroides_acidifaciens_JCM_10556__.RAST.CDS.4751 or Bacteroides_acidifaciens_JCM_10556__.RAST.CDS.4752 or Bacteroides_acidifaciens_JCM_10556__.RAST.CDS.3379 or Bacteroides_acidifaciens_JCM_10556__.RAST.CDS.2912 or Bacteroides_acidifaciens_JCM_10556__.RAST.CDS.4733 or Bacteroides_acidifaciens_JCM_10556__.RAST.CDS.3454 or Bacteroides_acidifaciens_JCM_10556__.RAST.CDS.149 or Bacteroides_acidifaciens_JCM_10556__.RAST.CDS.3378 or Bacteroides_acidifaciens_JCM_10556__.RAST.CDS.5004 or Bacteroides_acidifaciens_JCM_10556__.RAST.CDS.5292 or Bacteroides_acidifaciens_JCM_10556__.RAST.CDS.2013 or Bacteroides_acidifaciens_JCM_10556__.RAST.CDS.2914 or Bacteroides_acidifaciens_JCM_10556__.RAST.CDS.2232 or Bacteroides_acidifaciens_JCM_10556__.RAST.CDS.4816 or Bacteroides_acidifaciens_JCM_10556__.RAST.CDS.2231 or Bacteroides_acidifaciens_JCM_10556__.RAST.CDS.5003 or Bacteroides_acidifaciens_JCM_10556__.RAST.CDS.4815 or Bacteroides_acidifaciens_JCM_10556__.RAST.CDS.4596 or Bacteroides_acidifaciens_JCM_10556__.RAST.CDS.4754 or Bacteroides_acidifaciens_JCM_10556__.RAST.CDS.4599 or Bacteroides_acidifaciens_JCM_10556__.RAST.CDS.2913 or Bacteroides_acidifaciens_JCM_10556__.RAST.CDS.641 or Bacteroides_acidifaciens_JCM_10556__.RAST.CDS.4597 or Bacteroides_acidifaciens_JCM_10556__.RAST.CDS.2230 or Bacteroides_acidifaciens_JCM_10556__.RAST.CDS.2249.
- ATP + D-Galactose → ADP + D-galactopyranose 1-phosphate + H+ in the cytosol. Galactokinase (EC 2.7.1.6), encoded by Bacteroides_acidifaciens_JCM_10556__.RAST.CDS.4227.

Genes: Bacteroides_acidifaciens_JCM_10556__.RAST.CDS.4227, Bacteroides_acidifaciens_JCM_10556__.RAST.CDS.4344, Bacteroides_acidifaciens_JCM_10556__.RAST.CDS.4598, Bacteroides_acidifaciens_JCM_10556__.RAST.CDS.5293, Bacteroides_acidifaciens_JCM_10556__.RAST.CDS.4751, Bacteroides_acidifaciens_JCM_10556__.RAST.CDS.4752, Bacteroides_acidifaciens_JCM_10556__.RAST.CDS.3379, Bacteroides_acidifaciens_JCM_10556__.RAST.CDS.2912, Bacteroides_acidifaciens_JCM_10556__.RAST.CDS.4733, Bacteroides_acidifaciens_JCM_10556__.RAST.CDS.3454, Bacteroides_acidifaciens_JCM_10556__.RAST.CDS.149, Bacteroides_acidifaciens_JCM_10556__.RAST.CDS.3378, Bacteroides_acidifaciens_JCM_10556__.RAST.CDS.5004, Bacteroides_acidifaciens_JCM_10556__.RAST.CDS.5292, Bacteroides_acidifaciens_JCM_10556__.RAST.CDS.2013, Bacteroides_acidifaciens_JCM_10556__.RAST.CDS.2914, Bacteroides_acidifaciens_JCM_10556__.RAST.CDS.2232, Bacteroides_acidifaciens_JCM_10556__.RAST.CDS.4816, Bacteroides_acidifaciens_JCM_10556__.RAST.CDS.2231, Bacteroides_acidifaciens_JCM_10556__.RAST.CDS.5003, Bacteroides_acidifaciens_JCM_10556__.RAST.CDS.4815, Bacteroides_acidifaciens_JCM_10556__.RAST.CDS.4596, Bacteroides_acidifaciens_JCM_10556__.RAST.CDS.4754, Bacteroides_acidifaciens_JCM_10556__.RAST.CDS.4599, Bacteroides_acidifaciens_JCM_10556__.RAST.CDS.2913, Bacteroides_acidifaciens_JCM_10556__.RAST.CDS.641, Bacteroides_acidifaciens_JCM_10556__.RAST.CDS.4597, Bacteroides_acidifaciens_JCM_10556__.RAST.CDS.2230, Bacteroides_acidifaciens_JCM_10556__.RAST.CDS.2249, Bacteroides_acidifaciens_JCM_10556__.RAST.CDS.3170, Bacteroides_acidifaciens_JCM_10556__.RAST.CDS.660, Bacteroides_acidifaciens_JCM_10556__.RAST.CDS.3583, Bacteroides_acidifaciens_JCM_10556__.RAST.CDS.659